Inorganic Ion Transport and Metabolism in an organism or community that the file does not name
Subsystem of SRR9274600.asm1 (Gibbons-Lab/2021_microbiome_course_data), a genome-scale metabolic model of an organism or community that the file does not name. It holds 60 reactions and 58 genes.
The model file names no subsystems; reactions are grouped by the subsystem or pathway that their identifiers have in BiGG, VMH, KEGG or MetaCyc, so a group may be only a fragment of its pathway.

1. Calcium / sodium antiporter (1:1) (CAt6pp)
   Calcium [cytosol] + Sodium [periplasm] <=> Calcium [periplasm] + Sodium [cytosol]
   Genes: k141_57_80

2. Chloride transport out via proton antiport (2:1) (periplasm) (CLt3_2pp)
   2 Chloride [cytosol] + H+ [periplasm] => 2 Chloride [periplasm] + H+ [cytosol]
   Genes: k141_127_12 or k141_56_41

3. Cyanide sulfurtransferase (periplasmic) (CYANSTpp), EC 2.8.1.1
   Hydrogen cyanide + Thiosulfate => H+ + Sulfite + Thiocyanate  (periplasm)
   Genes: k141_152_104

4. 23dhbsz3  Fe III import (DHBSZ3FEtonex)
   2-3-dihydroxybenzoylserine trimer-Fe-III [extracellular space] + H+ [periplasm] => 2-3-dihydroxybenzoylserine trimer-Fe-III [periplasm] + H+ [cytosol]
   Genes: k141_189_68

5. 23dhbsz3 Fe III transport via ABC system periplasm (DHBSZ3FEabcpp)
   ATP [cytosol] + 2-3-dihydroxybenzoylserine trimer-Fe-III [periplasm] + H2O [cytosol] => ADP [cytosol] + 2-3-dihydroxybenzoylserine trimer-Fe-III [cytosol] + H+ [cytosol] + Phosphate [cytosol]
   Genes: k141_106_92 and k141_208_58 and k141_75_164

6. Fe3dhbzs3 Fe III reduction and offloading (FEDHBZS3R1)
   FADH2 + 2 2-3-dihydroxybenzoylserine trimer-Fe-III => 2 2-3-dihydroxybenzoylserine trimer + FAD + 2 Fe2+ + 4 H+  (cytosol)

7. 23DHBS polymer hydrolase (DHBZS3H)
   2-3-dihydroxybenzoylserine trimer + H2O => 2-3-dihydroxybenzoylserine dimer + 2,3-dihydroxybenzoylserine + H+  (cytosol)

8. 23DHBS polymer hydrolase (DHBZS2H)
   2-3-dihydroxybenzoylserine dimer + H2O => 2 2,3-dihydroxybenzoylserine + H+  (cytosol)

9. FMNH2-dependent monooxygenase (methanesulfonate) (FDMO2), EC 1.14.14.34, 1.14.14.5
   Reduced FMN + Methanesulfonate + O2 => Formaldehyde + FMN C17H19N4O9P + H2O + H+ + Sulfite  (cytosol)

10. Iron (II) transport via ABC system (periplasm) (FE2abcpp)
   ATP [cytosol] + Fe2+ [periplasm] + H2O [cytosol] => ADP [cytosol] + Fe2+ [cytosol] + H+ [cytosol] + Phosphate [cytosol]
   Genes: k141_109_107 or k141_33_5

11. Iron (II) transport in via proton symport (periplasm) (FE2t2pp)
   Fe2+ [periplasm] + H+ [periplasm] => Fe2+ [cytosol] + H+ [cytosol]
   Genes: k141_200_74

12. Iron (+2) transport in via permease (no H+) (FE2tpp)
   Fe2+ [periplasm] => Fe2+ [cytosol]
   Genes: k141_112_8

13. Iron transport from ferric-dicitrate via ABC system (periplasm) (FE3DCITabcpp)
   ATP [cytosol] + Fe(III)dicitrate [periplasm] + H2O [cytosol] => ADP [cytosol] + 2 Citrate [cytosol] + Iron (Fe3+) [cytosol] + H+ [cytosol] + Phosphate [cytosol]
   Genes: k141_208_59 or (k141_106_91 and k141_121_14) or (k141_106_92 and k141_208_58) or (k141_106_92 and k141_75_164)

14. Iron (III) transport via ABC system (periplasm to cytoplasm) (FE3abcpp), EC 3.6.3.30
   ATP [cytosol] + Iron (Fe3+) [periplasm] + H2O [cytosol] => ADP [cytosol] + Iron (Fe3+) [cytosol] + H+ [cytosol] + Phosphate [cytosol]
   Genes: k141_102_4 or k141_202_15 or (k141_202_141 and k141_202_15)

15. Fe-enterobactin transport via ABC system (periplasm) (FEENTERabcpp), EC 3.6.3.34
   ATP [cytosol] + Fe-enterobactin [periplasm] + H2O [cytosol] => ADP [cytosol] + Fe-enterobactin [cytosol] + H+ [cytosol] + Phosphate [cytosol]
   Genes: (k141_106_92 and k141_208_58) or (k141_208_58 and k141_208_59) or (k141_106_92 and k141_208_58 and k141_75_164)

16. Fe-enterobactin reduction (Fe(III)-unloading) (FEENTERR1)
   FADH2 + 2 Fe-enterobactin => 2 Enterochelin + FAD + 2 Fe2+ + 2 H+  (cytosol)

17. Enterochelin transport (secretion periplasm) (FEENTERtex)
   Enterochelin [periplasm] + H+ [periplasm] => Enterochelin [extracellular space] + H+ [cytosol]

18. Hydrogen sulfide oxidation (H2SO)
   Hydrogen sulfide + 2 O2 => 2 H+ + Sulfate  (cytosol)
   Genes: none (spontaneous)

19. Mercury (Hg+2) ABC transporter (periplasm) (HG2abcpp)
   ATP [cytosol] + H2O [cytosol] + Mercury charged 2 [cytosol] => ADP [cytosol] + H+ [cytosol] + Mercury charged 2 [periplasm] + Phosphate [cytosol]
   Genes: k141_103_17

20. Magnesium (+2) transport in via diffusion (MG2tpp)
   Magnesium [periplasm] => Magnesium [cytosol]
   Genes: k141_155_24 or k141_195_6

21. Magnesium (Mg+2) ABC transporter (ubtake, periplasm) (MG2uabcpp), EC 3.6.3.2
   ATP [cytosol] + H2O [cytosol] + Magnesium [periplasm] => ADP [cytosol] + H+ [cytosol] + Magnesium [cytosol] + Phosphate [cytosol]
   Genes: k141_103_31 or (k141_180_22 and k141_195_6)

22. Manganese transport in via permease (no H+) (MN2tpp)
   Manganese [periplasm] => Manganese [cytosol]
   Genes: k141_112_8

23. Manganese Mn2 transport via ABC system periplasm (MNabc_1), EC 3.6.3.35
   ATP [cytosol] + H2O [cytosol] + Manganese [periplasm] => ADP [cytosol] + H+ [cytosol] + Manganese [cytosol] + Phosphate [cytosol]
   Genes: k141_105_11 or k141_109_107 or k141_176_3 or k141_197_11

24. Molybdate transport via ABC system (periplasm) (MOBDabcpp), EC 3.6.3.29
   ATP [cytosol] + H2O [cytosol] + Molybdate [periplasm] => ADP [cytosol] + H+ [cytosol] + Molybdate [cytosol] + Phosphate [cytosol]
   Genes: k141_114_10 or k141_202_141 or k141_2_41

25. Sodium proton antiporter (H:NA is 2) (periplasm) (NAt3_2pp)
   2 H+ [periplasm] + Sodium [cytosol] => 2 H+ [cytosol] + Sodium [periplasm]
   Genes: k141_200_83

26. Sodium transport out via proton antiport (cytoplasm to periplasm) (NAt3pp)
   H+ [periplasm] + Sodium [cytosol] => H+ [cytosol] + Sodium [periplasm]
   Genes: k141_118_86 or k141_148_36 or k141_56_26 or k141_94_151

27. Ammonia reversible transport (periplasm) (NH4tpp)
   Ammonium [periplasm] <=> Ammonium [cytosol]
   Genes: k141_189_26 (can also be spontaneous)

28. Nitrite transport in via proton symport, reversible (periplasm) (NO2t2rpp)
   H+ [periplasm] + Nitrite [periplasm] => H+ [cytosol] + Nitrite [cytosol]
   Genes: k141_75_54

29. O2 transport via diffusion (periplasm) (O2tpp)
   O2 [periplasm] <=> O2 [cytosol]
   Genes: none (spontaneous)

30. Phosphate reversible transport via symport (periplasm) (PIt2rpp)
   H+ [periplasm] + Phosphate [periplasm] => H+ [cytosol] + Phosphate [cytosol]
   Genes: k141_56_27

31. Phosphate export via facillated diffusion (periplasm) (PItpp)
   Phosphate [cytosol] => Phosphate [periplasm]
   Genes: k141_103_28

32. Phosphate transport via ABC system (uptake, periplasm) (PIuabcpp), EC 3.6.3.27
   ATP [cytosol] + H2O [cytosol] + Phosphate [periplasm] => ADP [cytosol] + H+ [cytosol] + 2 Phosphate [cytosol]
   Genes: (k141_2_40 and k141_2_41 and k141_2_42) or (k141_208_133 and k141_2_40 and k141_2_41 and k141_2_42)

33. Salmochelin S4 Fe III transport via ABC system periplasm (SALCHS4FEabcpp)
   ATP [cytosol] + H2O [cytosol] + Salmochelin-S4-Fe-III [periplasm] => ADP [cytosol] + H+ [cytosol] + Phosphate [cytosol] + Salmochelin-S4-Fe-III [cytosol]
   Genes: (k141_106_92 and k141_208_58) or (k141_208_58 and k141_208_59)

34. Salmochelin S4 Fe III reduction Fe III unloading (SALCHS4FER1)
   FADH2 + 2 Salmochelin-S4-Fe-III => FAD + 2 Fe2+ + 4 H+ + 2 Salmochelin-S4  (cytosol)

35. Salmochelin S4 transport secretion periplasm (SALCHS4tex)
   H+ [periplasm] + Salmochelin-S4 [periplasm] => H+ [cytosol] + Salmochelin-S4 [extracellular space]

36. Selenite transport via diffusion, cytosol (SELTt)
   Selenite [extracellular space] <=> Selenite [cytosol]

37. Selenatenate transport via ABC system (periplasm) (SELabcpp)
   ATP [cytosol] + H2O [cytosol] + Selenate [periplasm] => ADP [cytosol] + H+ [cytosol] + Phosphate [cytosol] + Selenate [cytosol]
   Genes: k141_121_14 or k141_202_141

38. SELt
   Selenate [extracellular space] <=> Selenate [cytosol]

39. Selenate transport via proton symport (periplasm) (SELtpp)
   2 H+ [periplasm] + Selenate [periplasm] => 2 H+ [cytosol] + Selenate [cytosol]
   Genes: k141_202_141

40. Selenite ABC transporter (periplasm) (SLNTabcpp)
   ATP [cytosol] + H2O [cytosol] + Selenite [periplasm] => ADP [cytosol] + H+ [cytosol] + Phosphate [cytosol] + Selenite [cytosol]
   Genes: k141_202_141

41. Selenite transport via proton symport (periplasm) (SLNTtpp)
   H+ [periplasm] + Selenite [periplasm] => H+ [cytosol] + Selenite [cytosol]
   Genes: k141_202_141

42. Sulfate transport in via proton symport (periplasm to cytoplasm) (SO4t2pp)
   H+ [periplasm] + Sulfate [periplasm] => H+ [cytosol] + Sulfate [cytosol]
   Genes: k141_59_51

43. Sulfate transport via ABC system (periplasm) (SULabcpp), EC 3.6.3.25
   ATP [cytosol] + H2O [cytosol] + Sulfate [periplasm] => ADP [cytosol] + H+ [cytosol] + Phosphate [cytosol] + Sulfate [cytosol]
   Genes: k141_114_10 or k141_121_14 or k141_202_141 or k141_2_41

44. Thiosulfate transport via ABC system (periplasm) (TSULabcpp), EC 3.6.3.25
   ATP [cytosol] + H2O [cytosol] + Thiosulfate [periplasm] => ADP [cytosol] + H+ [cytosol] + Phosphate [cytosol] + Thiosulfate [cytosol]
   Genes: k141_114_10 or k141_121_14 or k141_202_141

45. Cadmium (Cd+2) ABC transporter (periplasm) (CD2abcpp), EC 3.6.3.3, 3.6.3.46
   ATP [cytosol] + Cadmium [cytosol] + H2O [cytosol] => ADP [cytosol] + Cadmium [periplasm] + H+ [cytosol] + Phosphate [cytosol]
   Genes: k141_103_17

46. Cadmium (+2) transport in via permease (no H+) (CD2tpp)
   Cadmium [periplasm] => Cadmium [cytosol]
   Genes: k141_112_8

47. Cobalt (Co+2) ABC transporter (periplasm) (COBALT2abcpp)
   ATP [cytosol] + Co2+ [cytosol] + H2O [cytosol] => ADP [cytosol] + Co2+ [periplasm] + H+ [cytosol] + Phosphate [cytosol]
   Genes: k141_103_17 or k141_121_14

48. Cobalt transport in via permease (no H+) (COBALT2tpp)
   Co2+ [periplasm] => Co2+ [cytosol]
   Genes: k141_112_8 or k141_155_24

49. Cobalt II transport via ABC system periplasm I (Cobalt2abcppI)
   ATP [cytosol] + Co2+ [periplasm] + H2O [cytosol] => ADP [cytosol] + Co2+ [cytosol] + H+ [cytosol] + Phosphate [cytosol]
   Genes: k141_121_14 or k141_94_143

50. Copper (Cu+2) ABC transporter (periplasm) (CU2abcpp), EC 3.6.3.4
   ATP [cytosol] + Copper [cytosol] + H2O [cytosol] => ADP [cytosol] + Copper [periplasm] + H+ [cytosol] + Phosphate [cytosol]
   Genes: k141_103_17 or k141_159_71

51. Copper transport in via permease (no H+) (CU2tpp)
   Copper [periplasm] => Copper [cytosol]
   Genes: k141_112_8

52. Potassium ABC transporter (periplasm) (Kabcpp), EC 3.6.3.10, 3.6.3.12
   ATP [cytosol] + H2O [cytosol] + Potassium [periplasm] => ADP [cytosol] + H+ [cytosol] + Potassium [cytosol] + Phosphate [cytosol]
   Genes: (k141_209_19 and k141_209_20) or (k141_209_18 and k141_209_19 and k141_209_20) or (k141_209_16 and k141_209_18 and k141_209_19 and k141_209_20)

53. Potassium transport out via proton antiport (periplasm) (Kt3pp)
   H+ [periplasm] + Potassium [cytosol] => H+ [cytosol] + Potassium [periplasm]
   Genes: k141_110_46 or k141_125_157 or k141_200_119 or k141_56_26 or k141_75_16

54. Potassium transport in via proton symport (periplasm) (Kt2pp)
   H+ [periplasm] + Potassium [periplasm] => H+ [cytosol] + Potassium [cytosol]
   Genes: k141_138_7 or k141_180_24 or k141_75_46

55. Nickle (Ni+2) ABC transporter (periplasm) (NI2abcpp), EC 3.6.3.24
   ATP [cytosol] + H2O [cytosol] + Nickel [cytosol] => ADP [cytosol] + H+ [cytosol] + Nickel [periplasm] + Phosphate [cytosol]
   Genes: k141_103_17

56. Nickel (+2) transport in via permease (no H+) (NI2tpp)
   Nickel [periplasm] => Nickel [cytosol]
   Genes: k141_155_24

57. Nickel transport via ABC system (uptake, periplasm) (NI2uabcpp), EC 3.6.3.24
   ATP [cytosol] + H2O [cytosol] + Nickel [periplasm] => ADP [cytosol] + H+ [cytosol] + Nickel [cytosol] + Phosphate [cytosol]
   Genes: k141_106_92 or k141_121_14 or k141_21_83 or k141_62_7

58. Zinc (Zn+2) ABC transporter, efflux (periplasm) (ZN2abcpp), EC 3.6.3.5
   ATP [cytosol] + H2O [cytosol] + Zinc [cytosol] => ADP [cytosol] + H+ [cytosol] + Phosphate [cytosol] + Zinc [periplasm]
   Genes: k141_103_17

59. Zinc transport in via permease (no H+) (ZN2tpp)
   Zinc [periplasm] => Zinc [cytosol]
   Genes: k141_112_8

60. Zinc (Zn+2) transport via ABC system (periplasm) (ZNabcpp), EC 3.6.3.5
   ATP [cytosol] + H2O [cytosol] + Zinc [periplasm] => ADP [cytosol] + H+ [cytosol] + Phosphate [cytosol] + Zinc [cytosol]
   Genes: k141_105_11 or k141_121_14 or k141_166_2 or k141_176_3 or k141_202_141 or k141_209_12 or (k141_109_107 and k141_176_3)